De Novo Triacylglycerol Biosynthesis TG(14:0/24:1(15Z)/20:3(5Z,8Z,11Z)) (SMP0016584, PW017459)

Organism: Homo sapiens
Category: Metabolite Pathway / Metabolic

Description:
A triglyceride (TG, triacylglycerol, TAG, or triacylglyceride) is an ester derived from glycerol and three fatty acids. Triglycerides are the main constituents of body fat in humans and other animals, as well as vegetable fat. They are also present in the blood to enable the bidirectional transference of adipose fat and blood glucose from the liver, and are a major component of human skin oils. (Wikipedia) De novo biosynthesis of triglycerides is also known as the phosphatidic acid pathway, and it is mainly associated with the liver and adipose tissue. All membrane-localized enzymes are coloured dark green in the image. First, dihydroxyacetone phosphate (or glycerone phosphate) from glycolysis is used by the cytosolic enzyme glycerol-3-phosphate dehydrogenase [NAD(+)] to synthesize sn-glycerol 3-phosphate. Second, the mitochondrial outer membrane enzyme glycerol-3-phosphate acyltransferase esterifies an acyl-group to the sn-1 position of sn-glycerol 3-phosphate to form 1-acyl-sn-glycerol 3-phosphate (lysophosphatidic acid or LPA). The next three steps are localized to the endoplasmic reticulum membrane. The enzyme 1-acyl-sn-glycerol-3-phosphate acyltransferase converts LPA into phosphatidic acid (1,2-diacyl-sn-glycerol 3-phosphate) by esterifying an acyl-group to the sn-2 position of the glycerol backbone. Next, magnesium-dependent phosphatidate phosphatase catalyzes the conversion of phosphatidic acid into diacylglycerol. Last, the enzyme diacylglycerol O-acyltransferase synthesizes triacylglycerol from diacylglycerol and a fatty acyl-CoA.

Reactions and transport:
1. NADH + Dihydroxyacetone phosphate + Hydrogen Ion => NAD + Glycerol 3-phosphate; catalyst: Glycerol-3-phosphate dehydrogenase [NAD(+)], cytoplasmic (GPD1)
2. Tetradecanoyl-CoA + Glycerol 3-phosphate => Coenzyme A + LPA(14:0/0:0); catalyst: Glycerol-3-phosphate acyltransferase 1, mitochondrial (GPAM)
3. Nervonoyl-CoA + LPA(14:0/0:0) => Coenzyme A + PA(14:0/24:1(15Z)); catalyst: 1-acyl-sn-glycerol-3-phosphate acyltransferase alpha (AGPAT1)
4. PA(14:0/24:1(15Z)) + Water => DG(14:0/24:1(15Z)/0:0) + Phosphate; catalyst: Phosphatidate phosphatase LPIN1 (LPIN1)
5. DG(14:0/24:1(15Z)/0:0) + Meadoyl-CoA => Coenzyme A + TG(14:0/24:1(15Z)/20:3(5Z,8Z,11Z)); catalyst: Diacylglycerol O-acyltransferase 1 (DGAT1)

Linked pathways:
Glycolysis via Dihydroxyacetone phosphate

Proteins:
Glycerol-3-phosphate acyltransferase 1, mitochondrial (GPAM, Q9HCL2); Glycerol-3-phosphate dehydrogenase [NAD(+)], cytoplasmic (GPD1, P21695); 1-acyl-sn-glycerol-3-phosphate acyltransferase alpha (AGPAT1, Q99943); Diacylglycerol O-acyltransferase 1 (DGAT1, O75907); Phosphatidate phosphatase LPIN1 (LPIN1, Q14693)

Metabolites:
Coenzyme A; DG(14:0/24:1(15Z)/0:0); Dihydroxyacetone phosphate; Glycerol 3-phosphate; Hydrogen Ion; LPA(14:0/0:0); Meadoyl-CoA; NAD; NADH; Nervonoyl-CoA; PA(14:0/24:1(15Z)); Phosphate; TG(14:0/24:1(15Z)/20:3(5Z,8Z,11Z)); Tetradecanoyl-CoA; Water

References:
PMID 18238778, PMID 21873652, PMID 16214399, PMID 8944226, PMID 24549054, PMID 7772607, PMID 14702039, PMID 17974005